One subsystem of Lactobacillus rhamnosus strain Lrh4 (Tjmoutinho/Lactobacillus), a genome-scale metabolic model of Lacticaseibacillus rhamnosus: 10 reactions and 15 genes.
The model file names no subsystems; reactions are grouped by the subsystem or pathway that their identifiers have in BiGG, VMH, KEGG or MetaCyc, so a group may be only a fragment of its pathway.

reaction | equation | compartment | EC | gene rule | PMID
acetyl-CoA:L-serine O-acetyltransferase | Acetyl-CoA + L-Serine → CoA + O-Acetyl-L-serine | cytosol | 2.3.1.30 | 47715_._155_._peg_._263 | -
O3-acetyl-L-serine:hydrogen-sulfide 2-amino-2-carboxyethyltransferase | H2S + O-Acetyl-L-serine → Acetate + L-Cysteine | cytosol | 2.5.1.47, 2.5.1.65 | 47715_._155_._peg_._2238 | -
L-Cysteine hydrogen-sulfide-lyase (deaminating; pyruvate-forming) | H2O + L-Cysteine → NH3 + Pyruvate + H+ + H2S | cytosol | 4.1.99.1, 4.4.1.1, 4.4.1.28 | (47715_._155_._peg_._2241 or 47715_._155_._peg_._2410 or 47715_._155_._peg_._264) or 47715_._155_._peg_._1915 | -
Methylthioadenosine methylthioribohydrolase | H2O + 5-Methylthioadenosine ⇌ Adenine + 5-Methylthio-D-ribose | cytosol | 3.2.2.16, 3.2.2.9 | 47715_._155_._peg_._588 and 47715_._155_._peg_._588 | -
S-Adenosyl-L-homocysteine homocysteinylribohydrolase | H2O + S-Adenosyl-homocysteine ⇌ Adenine + S-Ribosylhomocysteine | cytosol | 3.2.2.9 | 47715_._155_._peg_._588 and 47715_._155_._peg_._588 | -
5-Methyltetrahydropteroyltri-L-glutamate:L-homocysteine S-methyltransferase | Homocysteine + 5-Methyltetrahydropteroyltri-L-glutamate ⇌ L-Methionine + Tetrahydropteroyltri-L-glutamate | cytosol | 2.1.1.14 | 47715_._155_._peg_._2433 | -
ATP:L-methionine S-adenosyltransferase | H2O + ATP + L-Methionine → Phosphate + PPi + S-Adenosyl-L-methionine + H+ | cytosol | 2.5.1.6 | 47715_._155_._peg_._1931 | -
2-keto-4-methylthiobutyrate transamination | L-Glutamate + 4-methylthio 2-oxobutyrate ⇌ 2-Oxoglutarate + L-Methionine | cytosol | 2.6.1.5, 2.6.1.57 | 47715_._155_._peg_._2945 | -
3-Mercaptolactate:NAD+ oxidoreductase | NAD + 3-Mercaptolactate ⇌ NADH + H+ + Mercaptopyruvate | cytosol | 1.1.1.27 | 47715_._155_._peg_._1154 or 47715_._155_._peg_._181 or 47715_._155_._peg_._2461 or 47715_._155_._peg_._984 | -
Succinyl-CoA:L-homoserine O-succinyltransferase | Succinyl-CoA + L-Homoserine → CoA + O-Succinyl-L-homoserine | cytosol | 2.3.1.46 | 47715_._155_._peg_._2237 | -

Genes: 47715_._155_._peg_._263, 47715_._155_._peg_._588, 47715_._155_._peg_._2238, 47715_._155_._peg_._2433, 47715_._155_._peg_._2241, 47715_._155_._peg_._2410, 47715_._155_._peg_._264, 47715_._155_._peg_._1915, 47715_._155_._peg_._1931, 47715_._155_._peg_._1154, 47715_._155_._peg_._181, 47715_._155_._peg_._2461, 47715_._155_._peg_._984, 47715_._155_._peg_._2945, 47715_._155_._peg_._2237

Subsystem: Cysteine and methionine metabolism